# Cardiolipin Biosynthesis CL(8:0/11:0/i-14:0/i-19:0) (SMP0667794)

Organism: Rattus norvegicus
Category: Metabolite Pathway / Metabolic
Propagated by homology from SMP0226861

## Description
Cardiolipin (CL) is an important component of the inner mitochondrial membrane where it constitutes about 20% of the total lipid composition. It is essential for the optimal function of numerous enzymes that are involved in mitochondrial energy metabolism (Wikipedia). Cardiolipin biosynthesis occurs mainly in the mitochondria, but there also exists an alternative synthesis route for CDP-diacylglycerol that takes place in the endoplasmic reticulum. This second route may supplement this pathway. All membrane-localized enzymes are coloured dark green in the image. First, dihydroxyacetone phosphate (or glycerone phosphate) from glycolysis is used by the cytosolic enzyme glycerol-3-phosphate dehydrogenase [NAD(+)] to synthesize sn-glycerol 3-phosphate. Second, the mitochondrial outer membrane enzyme glycerol-3-phosphate acyltransferase esterifies an acyl-group to the sn-1 position of sn-glycerol 3-phosphate to form 1-acyl-sn-glycerol 3-phosphate (lysophosphatidic acid or LPA). Third, the enzyme 1-acyl-sn-glycerol-3-phosphate acyltransferase converts LPA into phosphatidic acid (PA or 1,2-diacyl-sn-glycerol 3-phosphate) by esterifying an acyl-group to the sn-2 position of the glycerol backbone. PA is then transferred to the inner mitochondrial membrane to continue cardiolipin synthesis. Fourth, magnesium-dependent phosphatidate cytidylyltransferase catalyzes the conversion of PA into CDP-diacylglycerol. Fifth, CDP-diacylglycerol--glycerol-3-phosphate 3-phosphatidyltransferase synthesizes phosphatidylglycerophosphate (PGP). Sixth, phosphatidylglycerophosphatase and protein-tyrosine phosphatase dephosphorylates PGP to form phosphatidylglycerol (PG). Last, cardiolipin synthase catalyzes the synthesis of cardiolipin by transferring a phosphatidyl group from a second CDP-diacylglycerol to PG. It requires a divalent metal cation cofactor.

## References
PMID 15057822, PMID 22673903, PMID 15489334, PMID 15632090